Pathway: Arginine and proline metabolism - Sphingobacterium sp. CZ-2
KEGG pathway sphz00330
Organism: Sphingobacterium sp. CZ-2 (Prokaryotes > Bacteria > Bacteroidota > Sphingobacterium)
Genes are placed on KEGG's reference pathway by orthology. The organism may not use every step.
Class: Metabolism > Amino acid metabolism

Proline biosynthesis, glutamate => proline (module M00015, complete in this genome)
1) L-Glutamate => L-Glutamyl 5-phosphate. ATP + L-Glutamate <=> ADP + L-Glutamyl 5-phosphate (R00239, EC 2.7.2.11). Catalysed by glutamate 5-kinase: proB (E3D81_01515).
2) L-Glutamyl 5-phosphate => L-Glutamate 5-semialdehyde. L-Glutamate 5-semialdehyde + Orthophosphate + NADP+ <=> L-Glutamyl 5-phosphate + NADPH + H+ (R03313, EC 1.2.1.41). Catalysed by glutamate-5-semialdehyde dehydrogenase: E3D81_01520.
3) L-Glutamate 5-semialdehyde <=> (S)-1-Pyrroline-5-carboxylate. L-Glutamate 5-semialdehyde <=> (S)-1-Pyrroline-5-carboxylate + H2O (R03314). Non-enzymatic.
4) (S)-1-Pyrroline-5-carboxylate <=> L-Proline. L-Proline + NADP+ <=> (S)-1-Pyrroline-5-carboxylate + NADPH + H+ (R01251, EC 1.5.1.2). Catalysed by pyrroline-5-carboxylate reductase: proC (E3D81_02600).

Proline degradation, proline => glutamate (module M00970, complete in this genome)
1) L-Proline => (S)-1-Pyrroline-5-carboxylate. L-Proline + Quinone <=> (S)-1-Pyrroline-5-carboxylate + Hydroquinone (R01253, EC 1.5.5.2). Catalysed by proline dehydrogenase: E3D81_05575.
2) (S)-1-Pyrroline-5-carboxylate <=> L-Glutamate 5-semialdehyde. L-Glutamate 5-semialdehyde <=> (S)-1-Pyrroline-5-carboxylate + H2O (R03314). Non-enzymatic.
3) L-Glutamate 5-semialdehyde => L-Glutamate. L-Glutamate 5-semialdehyde + NADP+ + H2O <=> L-Glutamate + NADPH + H+ (R13148, EC 1.2.1.88). Catalysed by 1-pyrroline-5-carboxylate dehydrogenase: pruA (E3D81_02460).

Polyamine biosynthesis, arginine => agmatine => putrescine => spermidine (module M00133, partly present)
1) L-Arginine => Agmatine. L-Arginine <=> Agmatine + CO2 (R00566, EC 4.1.1.19). Catalysed by arginine decarboxylase: E3D81_06345.
2) Agmatine => Putrescine. Reaction R01157. No gene is listed for this step.
3) New starting compound: S-Adenosyl-L-methionine => S-Adenosylmethioninamine. S-Adenosyl-L-methionine + H+ <=> S-Adenosylmethioninamine + CO2 (R00178, EC 4.1.1.50). Catalysed by S-adenosylmethionine decarboxylase: E3D81_13930.
4) S-Adenosylmethioninamine + Putrescine => Spermidine. S-Adenosylmethioninamine + Putrescine <=> 5'-Methylthioadenosine + Spermidine (R01920, EC 2.5.1.16). Catalysed by spermidine synthase: E3D81_13915.

Further reactions
N4-Acetylaminobutanal => 4-Acetamidobutanoate. N4-Acetylaminobutanal + NAD+ + H2O <=> 4-Acetamidobutanoate + NADH + H+ (R05050, EC 1.2.1.3). Catalysed by aldehyde dehydrogenase (NAD+): E3D81_00835.
(S)-1-Pyrroline-5-carboxylate <=> L-Proline. L-Proline + NAD+ <=> (S)-1-Pyrroline-5-carboxylate + NADH + H+ (R01248, EC 1.5.1.2). Catalysed by pyrroline-5-carboxylate reductase: proC.
Agmatine => N-Carbamoylputrescine. Agmatine + H2O <=> N-Carbamoylputrescine + Ammonia (R01416, EC 3.5.3.12). Catalysed by agmatine deiminase: E3D81_03920.
N-Carbamoylputrescine => Putrescine. N-Carbamoylputrescine + H2O <=> Putrescine + CO2 + Ammonia (R01152, EC 3.5.1.53). Catalysed by N-carbamoylputrescine amidase: E3D81_03915.
4-Aminobutyraldehyde => 4-Aminobutanoate. 4-Aminobutyraldehyde + NADP+ + H2O <=> 4-Aminobutanoate + NADPH + H+ (R01986, EC 1.2.1.3). Catalysed by aldehyde dehydrogenase (NAD+): E3D81_00835.
4-Aminobutyraldehyde => 4-Aminobutanoate. 4-Aminobutyraldehyde + NAD+ + H2O <=> 4-Aminobutanoate + NADH + H+ (R02549, EC 1.2.1.3). Catalysed by aldehyde dehydrogenase (NAD+): E3D81_00835.
L-Glutamate 5-semialdehyde => L-Glutamate. L-Glutamate 5-semialdehyde + NAD+ + H2O <=> L-Glutamate + NADH + H+ (R00245, EC 1.2.1.88). Catalysed by 1-pyrroline-5-carboxylate dehydrogenase: pruA.
(S)-1-Pyrroline-5-carboxylate => L-Glutamate. (S)-1-Pyrroline-5-carboxylate + NAD+ + 2 H2O <=> L-Glutamate + NADH + H+ (R00707, EC 1.2.1.88). Catalysed by 1-pyrroline-5-carboxylate dehydrogenase: pruA.
L-1-Pyrroline-3-hydroxy-5-carboxylate => Hydroxyproline. Hydroxyproline + NAD+ <=> L-1-Pyrroline-3-hydroxy-5-carboxylate + NADH + H+ (R03291, EC 1.5.1.2). Catalysed by pyrroline-5-carboxylate reductase: proC.
L-1-Pyrroline-3-hydroxy-5-carboxylate => Hydroxyproline. Hydroxyproline + NADP+ <=> L-1-Pyrroline-3-hydroxy-5-carboxylate + NADPH + H+ (R03293, EC 1.5.1.2). Catalysed by pyrroline-5-carboxylate reductase: proC.
L-4-Hydroxyglutamate semialdehyde => L-erythro-4-Hydroxyglutamate. L-erythro-4-Hydroxyglutamate + NADH + H+ <=> L-4-Hydroxyglutamate semialdehyde + NAD+ + H2O (R05051, EC 1.2.1.88). Catalysed by 1-pyrroline-5-carboxylate dehydrogenase: pruA.
L-erythro-4-Hydroxyglutamate => (4R)-4-Hydroxy-2-oxoglutarate. L-erythro-4-Hydroxyglutamate + 2-Oxoglutarate <=> (4R)-4-Hydroxy-2-oxoglutarate + L-Glutamate (R05052, EC 2.6.1.1). Catalysed by aspartate aminotransferase: E3D81_03565, E3D81_04245.
L-1-Pyrroline-3-hydroxy-5-carboxylate => L-erythro-4-Hydroxyglutamate. L-1-Pyrroline-3-hydroxy-5-carboxylate + NAD+ + 2 H2O <=> L-erythro-4-Hydroxyglutamate + NADH + H+ (R04444, EC 1.2.1.88). Catalysed by 1-pyrroline-5-carboxylate dehydrogenase: pruA.
L-1-Pyrroline-3-hydroxy-5-carboxylate => L-erythro-4-Hydroxyglutamate. L-1-Pyrroline-3-hydroxy-5-carboxylate + NADP+ + 2 H2O <=> L-erythro-4-Hydroxyglutamate + NADPH + H+ (R04445, EC 1.2.1.88). Catalysed by 1-pyrroline-5-carboxylate dehydrogenase: pruA.

Modules complete in this genome
Proline biosynthesis, glutamate => proline (M00015)
Proline degradation, proline => glutamate (M00970)
